iJO1366 (zakandrewking/escher): Transport, Outer Membrane Porin (part 2 of 2)
Organism: Escherichia coli str. K-12 substr. MG1655
270 reactions and 7 genes.

134. Glycerol-3-phosphate transport via diffusion (extracellular to periplasm)
   Glycerol 3-phosphate [extracellular space] <-> Glycerol 3-phosphate [periplasm]
   Genes: phoE or ompF or ompN or ompC

135. D-glycerate transport via diffusion (extracellular to periplasm)
   (R)-Glycerate [extracellular space] <-> (R)-Glycerate [periplasm]
   Genes: phoE or ompF or ompN or ompC

136. glycolate transport via diffusion (extracellular to periplasm)
   Glycolate [extracellular space] <-> Glycolate [periplasm]
   Genes: phoE or ompF or ompN or ompC

137. glycerol transport via diffusion (extracellular to periplasm)
   Glycerol [extracellular space] <-> Glycerol [periplasm]
   Genes: phoE or ompF or ompN or ompC

138. Glycine transport via diffusion (extracellular to periplasm)
   Glycine [extracellular space] <-> Glycine [periplasm]
   Genes: phoE or ompF or ompN or ompC

139. GMP transport via diffusion (extracellular to periplasm)
   GMP [extracellular space] <-> GMP [periplasm]
   Genes: ompN or ompC or phoE or ompF

140. guanosine transport via diffusion (extracellular to periplasm)
   Guanosine [extracellular space] <-> Guanosine [periplasm]
   Genes: phoE or ompF or ompN or ompC

141. glutathione (ox) transport via diffusion (extracellular to periplasm)
   Oxidized glutathione [extracellular space] <-> Oxidized glutathione [periplasm]
   Genes: phoE or ompF or ompN or ompC

142. glutathione transport via diffusion (extracellular to periplasm)
   Reduced glutathione [extracellular space] <-> Reduced glutathione [periplasm]
   Genes: phoE or ompF or ompN or ompC

143. GTP transport via diffusion (extracellular to periplasm)
   GTP [extracellular space] <-> GTP [periplasm]
   Genes: phoE or ompF or ompN or ompC

144. hydrogen peroxide transport via diffusion (external)
   Hydrogen peroxide [extracellular space] <-> Hydrogen peroxide [periplasm]
   Genes: phoE or ompF or ompN or ompC

145. H2O transport via diffusion (extracellular to periplasm)
   H2O [extracellular space] <-> H2O [periplasm]
   Genes: ompA or ompL or ompC or phoE or ompG or ompN or ompF (can also be spontaneous)

146. h2s transport via diffusion (extracellular to periplasm)
   Hydrogen sulfide [extracellular space] <-> Hydrogen sulfide [periplasm]
   Genes: phoE or ompF or ompN or ompC

147. hydrogen transport via diffusion (extracellular to periplasm)
   H2 [extracellular space] <-> H2 [periplasm]
   Genes: phoE or ompF or ompN or ompC

148. 3-hydroxycinnamic acid transport via diffusion (extracellular to periplasm)
   3-hydroxycinnamic acid [extracellular space] <-> 3-hydroxycinnamic acid [periplasm]
   Genes: phoE or ompF or ompN or ompC

149. mercury (Hg+2) transport via diffusion (extracellular to periplasm)
   Hg2+ [extracellular space] <-> Hg2+ [periplasm]
   Genes: phoE or ompF or ompN or ompC

150. L-histidine transport via diffusion (extracellular to periplasm)
   L-Histidine [extracellular space] <-> L-Histidine [periplasm]
   Genes: phoE or ompF or ompN or ompC

151. L-homoserine transport via diffusion (extracellular to periplasm)
   L-Homoserine [extracellular space] <-> L-Homoserine [periplasm]
   Genes: phoE or ompF or ompN or ompC

152. 3-(3-hydroxyphenyl)propionate transport via diffusion (extracellular to periplasm)
   3-(3-hydroxy-phenyl)propionate [extracellular space] <-> 3-(3-hydroxy-phenyl)propionate [periplasm]
   Genes: ompF or ompN or ompC or phoE

153. Hexanoate transport via diffusion (extracellular to periplasm)
   Hexanoate (n-C6:0) [extracellular space] <-> Hexanoate (n-C6:0) [periplasm]
   Genes: ompC or phoE or ompF or ompN

154. Hypoxanthine transport via diffusion (extracellular to periplasm)
   Hypoxanthine [extracellular space] <-> Hypoxanthine [periplasm]
   Genes: phoE or ompF or ompN or ompC

155. proton transport via diffusion (extracellular to periplasm)
   H+ [extracellular space] <-> H+ [periplasm]
   Genes: ompF or ompN or ompC or phoE

156. L-idonate transport via diffusion (extracellular to periplasm)
   L-Idonate [extracellular space] <-> L-Idonate [periplasm]
   Genes: phoE or ompF or ompN or ompC

157. L-isoleucine transport via diffusion (extracellular to periplasm)
   L-Isoleucine [extracellular space] <-> L-Isoleucine [periplasm]
   Genes: phoE or ompF or ompN or ompC

158. IMP transport via diffusion (extracellular to periplasm)
   IMP [extracellular space] <-> IMP [periplasm]
   Genes: phoE or ompF or ompN or ompC

159. Indole transport via diffusion (extracellular to periplasm)
   Indole [extracellular space] <-> Indole [periplasm]
   Genes: phoE or ompF or ompN or ompC

160. inositol transport via diffusion (extracellular to periplasm)
   myo-Inositol [extracellular space] <-> myo-Inositol [periplasm]
   Genes: phoE or ompF or ompN or ompC

161. isethionate transport via diffusion (extracellular to periplasm)
   Isethionic acid [extracellular space] <-> Isethionic acid [periplasm]
   Genes: phoE or ompF or ompN or ompC

162. potassium transport via diffusion (extracellular to periplasm)
   potassium [extracellular space] <-> potassium [periplasm]
   Genes: phoE or ompF or ompN or ompC

163. L-lactate transport via diffusion (extracellular to periplasm)
   L-Lactate [extracellular space] <-> L-Lactate [periplasm]
   Genes: ompF or ompN or ompC or phoE

164. L-alanyl-D-glutamate transport via diffusion (extracellular to periplasm)
   L-alanine-D-glutamate [extracellular space] <-> L-alanine-D-glutamate [periplasm]
   Genes: ompC or ompN or phoE or ompF

165. L-alanyl-L-glutamate transport via diffusion (extracellular to periplasm)
   L-alanine-L-glutamate [extracellular space] <-> L-alanine-L-glutamate [periplasm]
   Genes: ompC or ompN or phoE or ompF

166. Lactose transport via diffusion (extracellular to periplasm)
   Lactose [extracellular space] <-> Lactose [periplasm]
   Genes: phoE or ompF or ompN or ompC

167. L-leucine transport via diffusion (extracellular to periplasm)
   L-Leucine [extracellular space] <-> L-Leucine [periplasm]
   Genes: phoE or ompF or ompN or ompC

168. lipoate transport via diffusion (extracellular to periplasm)
   Lipoate [extracellular space] <-> Lipoate [periplasm]
   Genes: ompN or ompC or ompF or phoE

169. L-lysine transport via diffusion (extracellular to periplasm)
   L-Lysine [extracellular space] <-> L-Lysine [periplasm]
   Genes: phoE or ompF or ompN or ompC

170. L-Lyxose transport via diffusion (extracellular to periplasm)
   L-Lyxose [extracellular space] <-> L-Lyxose [periplasm]
   Genes: phoE or ompF or ompN or ompC

171. D-Malate transport via diffusion (extracellular to periplasm)
   D-Malate [extracellular space] <-> D-Malate [periplasm]
   Genes: ompC or ompN or phoE or ompF

172. Malate transport via diffusion (extracellular to periplasm)
   L-Malate [extracellular space] <-> L-Malate [periplasm]
   Genes: phoE or ompF or ompN or ompC

173. Mannose 6-phosphate transport via diffusion (extracellular to periplasm)
   D-Mannose 6-phosphate [extracellular space] <-> D-Mannose 6-phosphate [periplasm]
   Genes: phoE or ompF or ompN or ompC

174. 2-O-alpha-mannosyl-D-glycerate transport via diffusion (extracellular to periplasm)
   2(alpha-D-Mannosyl)-D-glycerate [extracellular space] <-> 2(alpha-D-Mannosyl)-D-glycerate [periplasm]
   Genes: phoE or ompF or ompN or ompC

175. D-mannose transport via diffusion (extracellular to periplasm)
   D-Mannose [extracellular space] <-> D-Mannose [periplasm]
   Genes: phoE or ompF or ompN or ompC

176. melibiose transport via diffusion (extracellular to periplasm)
   Melibiose [extracellular space] <-> Melibiose [periplasm]
   Genes: phoE or ompF or ompN or ompC

177. Methanol transport via diffusion (extracellular to periplasm)
   Methanol [extracellular space] <-> Methanol [periplasm]
   Genes: ompN or ompF or ompC or phoE

178. D-methionine transport via diffusion (extracellular to periplasm)
   D-Methionine [extracellular space] <-> D-Methionine [periplasm]
   Genes: phoE or ompF or ompN or ompC

179. L-methionine S-oxide diffusion (extracellular)
   L-Methionine Sulfoxide [extracellular space] <-> L-Methionine Sulfoxide [periplasm]
   Genes: phoE or ompF or ompN or ompC

180. L-methionine R-oxide diffusion (extracellular)
   L-methionine-R-sulfoxide [extracellular space] <-> L-methionine-R-sulfoxide [periplasm]
   Genes: phoE or ompF or ompN or ompC

181. L-methionine transport via diffusion (extracellular to periplasm)
   L-Methionine [extracellular space] <-> L-Methionine [periplasm]
   Genes: phoE or ompF or ompN or ompC

182. magnesium (Mg+2) transport via diffusion (extracellular to periplasm)
   magnesium [extracellular space] <-> magnesium [periplasm]
   Genes: phoE or ompF or ompN or ompC

183. Minocycline transport via diffusion (extracellular to periplasm)
   minocycline [extracellular space] <-> minocycline [periplasm]
   Genes: ompN or ompC or ompF or phoE

184. S-methyl-L-methionine transport via diffusion (extracellular to periplasm)
   S-Methyl-L-methionine [extracellular space] <-> S-Methyl-L-methionine [periplasm]
   Genes: phoE or ompF or ompN or ompC

185. mannitol transport via diffusion (extracellular to periplasm)
   D-Mannitol [extracellular space] <-> D-Mannitol [periplasm]
   Genes: phoE or ompF or ompN or ompC

186. Manganese (Mn+2) transport via diffusion (extracellular to periplasm)
   Mn2+ [extracellular space] <-> Mn2+ [periplasm]
   Genes: phoE or ompF or ompN or ompC

187. molybdate transport via diffusion (extracellular to periplasm)
   Molybdate [extracellular space] <-> Molybdate [periplasm]
   Genes: phoE or ompF or ompN or ompC

188. methanesulfonate transport via diffusion (extracellular to periplasm)
   methanesulfonate [extracellular space] <-> methanesulfonate [periplasm]
   Genes: phoE or ompF or ompN or ompC

189. nitrious oxide transport via diffusion (extracellular to periplasm)
   Nitrous oxide [extracellular space] <-> Nitrous oxide [periplasm]
   Genes: phoE or ompF or ompN or ompC

190. Nicotinic acid transport via diffusion (extracellular to periplasm)
   Nicotinate [extracellular space] <-> Nicotinate [periplasm]
   Genes: phoE or ompF or ompN or ompC

191. sodium transport via diffusion (extracellular to periplasm)
   Sodium [extracellular space] <-> Sodium [periplasm]
   Genes: phoE or ompF or ompN or ompC

192. ammonia transport via diffusion (extracellular to periplasm)
   Ammonium [extracellular space] <-> Ammonium [periplasm]
   Genes: phoE or ompF or ompN or ompC

193. nickel transport via diffusion (extracellular to periplasm)
   nickel [extracellular space] <-> nickel [periplasm]
   Genes: phoE or ompF or ompN or ompC

194. NMN transport via diffusion (extracellular to periplasm)
   NMN [extracellular space] <-> NMN [periplasm]
   Genes: phoE or ompF or ompN or ompC

195. nitrite transport via diffusion (extracellular to periplasm)
   Nitrite [extracellular space] <-> Nitrite [periplasm]
   Genes: phoE or ompF or ompN or ompC

196. nitrate transport via diffusion (extracellular to periplasm)
   Nitrate [extracellular space] <-> Nitrate [periplasm]
   Genes: ompN or phoE or ompF or ompC

197. nitric oxide transport via diffusion (extracellular to periplasm)
   Nitric oxide [extracellular space] <-> Nitric oxide [periplasm]
   Genes: phoE or ompF or ompN or ompC

198. superoxide anion transport via diffusion (extracellular to periplasm)
   Superoxide anion [extracellular space] <-> Superoxide anion [periplasm]
   Genes: ompN or ompC or phoE or ompF

199. oxygen transport via diffusion (extracellular to periplasm)
   O2 [extracellular space] <-> O2 [periplasm]
   Genes: phoE or ompF or ompN or ompC

200. Octanoate transport via diffusion (extracellular to periplasm)
   octanoate (n-C8:0) [extracellular space] <-> octanoate (n-C8:0) [periplasm]
   Genes: phoE or ompF or ompN or ompC

201. ornithine transport via diffusion (extracellular to periplasm)
   Ornithine [extracellular space] <-> Ornithine [periplasm]
   Genes: phoE or ompF or ompN or ompC

202. Orotate transport via diffusion (extracellular to periplasm)
   Orotate [extracellular space] <-> Orotate [periplasm]
   Genes: ompC or ompN or ompF or phoE

203. phenethylacetaldehyde transport via diffusion (extracellular to periplasm)
   Phenylacetaldehyde [extracellular space] <-> Phenylacetaldehyde [periplasm]
   Genes: phoE or ompF or ompN or ompC

204. phenethylamine transport via diffusion (extracellular to periplasm)
   Phenethylamine [extracellular space] <-> Phenethylamine [periplasm]
   Genes: phoE or ompF or ompN or ompC

205. L-phenylalanine transport via diffusion (extracellular to periplasm)
   L-Phenylalanine [extracellular space] <-> L-Phenylalanine [periplasm]
   Genes: phoE or ompF or ompN or ompC

206. phosphate transport via diffusion (extracellular to periplasm)
   Phosphate [extracellular space] <-> Phosphate [periplasm]
   Genes: phoE or ompF or ompN or ompC

207. Pantothenate transport via diffusion (extracellular to periplasm)
   (R)-Pantothenate [extracellular space] <-> (R)-Pantothenate [periplasm]
   Genes: phoE or ompF or ompN or ompC

208. propanal transport via diffusion (extracellular to periplasm)
   Propanal [extracellular space] <-> Propanal [periplasm]
   Genes: phoE or ompF or ompN or ompC

209. propionate transport via diffusion
   Propionate (n-C3:0) [extracellular space] <-> Propionate (n-C3:0) [periplasm]
   Genes: ompN or ompF or ompC or phoE

210. 3-phenylpropionate transport via diffusion (extracellular to periplasm)
   Phenylpropanoate [extracellular space] <-> Phenylpropanoate [periplasm]
   Genes: phoE or ompF or ompN or ompC

211. Phosphonate transport via diffusion (extracellular to periplasm)
   Phosphonate [extracellular space] <-> Phosphonate [periplasm]
   Genes: phoE or ompF or ompN or ompC

212. L-Prolinylglycine transport via diffusion (extracellular to periplasm)
   L-Prolinylglycine [extracellular space] <-> L-Prolinylglycine [periplasm]
   Genes: phoE or ompF or ompN or ompC

213. L-proline transport via diffusion (extracellular to periplasm)
   L-Proline [extracellular space] <-> L-Proline [periplasm]
   Genes: ompN or ompC or phoE or ompF

214. psicoselysine transporter via diffusion (extracellular)
   psicoselysine [extracellular space] <-> psicoselysine [periplasm]
   Genes: ompC or ompN or phoE or ompF

215. phospho-L-serine transport via diffusion (extracellular to periplasm)
   O-Phospho-L-serine [extracellular space] <-> O-Phospho-L-serine [periplasm]
   Genes: phoE or ompF or ompN or ompC

216. putrescine transport via diffusion (extracellular to periplasm)
   Putrescine [extracellular space] <-> Putrescine [periplasm]
   Genes: phoE or ompF or ompN or ompC

217. pyridoxamine transport via diffusion (extracellular)
   Pyridoxamine [extracellular space] <-> Pyridoxamine [periplasm]
   Genes: ompC or ompF or ompN or phoE

218. pyridoxine transport via diffusion (extracellular)
   Pyridoxine [extracellular space] <-> Pyridoxine [periplasm]
   Genes: ompC or ompF or ompN or phoE

219. pyridoxal transport via diffusion (extracellular)
   Pyridoxal [extracellular space] <-> Pyridoxal [periplasm]
   Genes: ompC or ompF or ompN or phoE

220. pyruvate transport via diffusion (extracellular to periplasm)
   Pyruvate [extracellular space] <-> Pyruvate [periplasm]
   Genes: phoE or ompF or ompN or ompC

221. Quinate transport via diffusion (extracellular to periplasm)
   Quinate [extracellular space] <-> Quinate [periplasm]
   Genes: ompC or ompN or phoE or ompF

222. Ribose 5-phosphate transport via diffusion (extracellular to periplasm)
   alpha-D-Ribose 5-phosphate [extracellular space] <-> alpha-D-Ribose 5-phosphate [periplasm]
   Genes: phoE or ompF or ompN or ompC

223. ribose transport via diffusion (extracellular to periplasm)
   D-Ribose [extracellular space] <-> D-Ribose [periplasm]
   Genes: phoE or ompF or ompN or ompC

224. L-rhamnose transport via diffusion (extracellular to periplasm)
   L-Rhamnose [extracellular space] <-> L-Rhamnose [periplasm]
   Genes: ompC or phoE or ompF or ompN

225. D-sorbitol transport via diffusion (extracellular to periplasm)
   D-Sorbitol [extracellular space] <-> D-Sorbitol [periplasm]
   Genes: phoE or ompF or ompN or ompC

226. selenate transport via diffusion (extracellular to periplasm)
   Selenate [extracellular space] <-> Selenate [periplasm]
   Genes: ompN or ompF or ompC or phoE

227. L-serine transport via diffusion (extracellular to periplasm)
   L-Serine [extracellular space] <-> L-Serine [periplasm]
   Genes: phoE or ompF or ompN or ompC

228. shikimate transport via diffusion (extracellular to periplasm)
   Shikimate [extracellular space] <-> Shikimate [periplasm]
   Genes: phoE or ompF or ompN or ompC

229. selenite transport via diffusion (extracellular to periplasm)
   selenite [extracellular space] <-> selenite [periplasm]
   Genes: ompN or ompF or ompC or phoE

230. SO2 transport via diffusion (extracellular to periplasm)
   sulfur dioxide [extracellular space] <-> sulfur dioxide [periplasm]
   Genes: phoE or ompF or ompN or ompC

231. sulfite transport via diffusion (extracellular to periplasm)
   Sulfite [extracellular space] <-> Sulfite [periplasm]
   Genes: phoE or ompF or ompN or ompC

232. sulfate transport via diffusion (extracellular to periplasm)
   Sulfate [extracellular space] <-> Sulfate [periplasm]
   Genes: phoE or ompF or ompN or ompC

233. spermidine transport via diffusion (extracellular to periplasm)
   Spermidine [extracellular space] <-> Spermidine [periplasm]
   Genes: phoE or ompF or ompN or ompC

234. succinate transport via diffusion (extracellular to periplasm)
   Succinate [extracellular space] <-> Succinate [periplasm]
   Genes: phoE or ompF or ompN or ompC

235. sucrose transport transport via diffusion (extracellular to periplasm)
   Sucrose [extracellular space] <-> Sucrose [periplasm]
   Genes: phoE or ompF or ompN or ompC

236. sulfoaceate transport via diffusion (extracellular to periplasm)
   sulfoacetate [extracellular space] <-> sulfoacetate [periplasm]
   Genes: ompN or ompC or phoE or ompF

237. D-tartrate transport via diffusion (extracellular to periplasm)
   D-tartrate [extracellular space] <-> D-tartrate [periplasm]
   Genes: ompN or ompC or phoE or ompF

238. Tartrate transport via diffusion (extracellular to periplasm)
   L-tartrate [extracellular space] <-> L-tartrate [periplasm]
   Genes: phoE or ompF or ompN or ompC

239. taurine transport via diffusion (extracellular to periplasm)
   Taurine [extracellular space] <-> Taurine [periplasm]
   Genes: phoE or ompF or ompN or ompC

240. Thiocyanate transport via diffusion (extracellular to periplasm)
   Thiocyanate [extracellular space] <-> Thiocyanate [periplasm]
   Genes: phoE or ompF or ompN or ompC

241. thymidine transport via diffusion (extracellular to periplasm)
   Thymidine [extracellular space] <-> Thymidine [periplasm]
   Genes: phoE or ompF or ompN or ompC

242. Thiamine transport via diffusion (extracellular to periplasm)
   Thiamin [extracellular space] <-> Thiamin [periplasm]
   Genes: phoE or ompF or ompN or ompC

243. phospho-L-threonine transport via diffusion (extracellular to periplasm)
   L-Threonine O-3-phosphate [extracellular space] <-> L-Threonine O-3-phosphate [periplasm]
   Genes: phoE or ompF or ompN or ompC

244. L-threonine transport via diffusion (extracellular to periplasm)
   L-Threonine [extracellular space] <-> L-Threonine [periplasm]
   Genes: phoE or ompF or ompN or ompC

245. thymine transport via diffusion (extracellular to periplasm)
   Thymine [extracellular space] <-> Thymine [periplasm]
   Genes: ompF or ompN or ompC or phoE

246. Trimethylamine N-oxide transport via diffusion (extracellular to periplasm)
   Trimethylamine N-oxide [extracellular space] <-> Trimethylamine N-oxide [periplasm]
   Genes: phoE or ompF or ompN or ompC

247. Trimethylamine transport via diffusion (extracellular to periplasm)
   trimethylamine [extracellular space] <-> trimethylamine [periplasm]
   Genes: phoE or ompF or ompN or ompC

248. trehalose transport via diffusion (extracellular to periplasm)
   Trehalose [extracellular space] <-> Trehalose [periplasm]
   Genes: phoE or ompF or ompN or ompC

249. L-tryptophan transport via diffusion (extracellular to periplasm)
   L-Tryptophan [extracellular space] <-> L-Tryptophan [periplasm]
   Genes: phoE or ompF or ompN or ompC

250. thiosulfate transport via diffusion (extracellular to periplasm)
   Thiosulfate [extracellular space] <-> Thiosulfate [periplasm]
   Genes: phoE or ompF or ompN or ompC

251. Tetracycline transport via diffusion (extracellular to periplasm)
   tetracycline [extracellular space] <-> tetracycline [periplasm]
   Genes: ompN or ompC or ompF or phoE

252. tungstate transport via diffusion (extracellular to periplasm)
   tungstate [extracellular space] <-> tungstate [periplasm]
   Genes: ompC or ompN or phoE or ompF

253. tyramine transport via diffusion (extracellular to periplasm)
   Tyramine [extracellular space] <-> Tyramine [periplasm]
   Genes: phoE or ompF or ompN or ompC

254. phopho-L-tyrosine transport via diffusion (extracellular to periplasm)
   Phosphotyrosine [extracellular space] <-> Phosphotyrosine [periplasm]
   Genes: ompC or phoE or ompF or ompN

255. L-tyrosine transport via diffusion (extracellular to periplasm)
   L-Tyrosine [extracellular space] <-> L-Tyrosine [periplasm]
   Genes: phoE or ompF or ompN or ompC

256. UDP-N-acetyl-D-glucosamine transport via diffusion (extracellular to periplasm)
   UDP-N-acetyl-D-glucosamine [extracellular space] <-> UDP-N-acetyl-D-glucosamine [periplasm]
   Genes: phoE or ompF or ompN or ompC

257. UDP-N-acetyl-D-galactosamine transport via diffusion (extracellular to periplasm)
   UDP-N-acetyl-D-galactosamine [extracellular space] <-> UDP-N-acetyl-D-galactosamine [periplasm]
   Genes: phoE or ompF or ompN or ompC

258. UDPgalactose transport via diffusion (extracellular to periplasm)
   UDPgalactose [extracellular space] <-> UDPgalactose [periplasm]
   Genes: phoE or ompF or ompN or ompC

259. UDP-D-glucuronate transport via diffusion (extracellular to periplasm)
   UDP-D-glucuronate [extracellular space] <-> UDP-D-glucuronate [periplasm]
   Genes: phoE or ompF or ompN or ompC

260. UDPglucose transport via diffusion (extracellular to periplasm)
   UDPglucose [extracellular space] <-> UDPglucose [periplasm]
   Genes: phoE or ompF or ompN or ompC

261. UMP transport via diffusion (extracellular to periplasm)
   UMP [extracellular space] <-> UMP [periplasm]
   Genes: ompF or ompN or ompC or phoE

262. uracil transport via diffusion (extracellular to periplasm)
   Uracil [extracellular space] <-> Uracil [periplasm]
   Genes: phoE or ompF or ompN or ompC

263. Urea transport via diffusion (extracellular to periplasm)
   Urea [extracellular space] <-> Urea [periplasm]
   Genes: phoE or ompF or ompN or ompC

264. L-valine transport via diffusion (extracellular to periplasm)
   L-Valine [extracellular space] <-> L-Valine [periplasm]
   Genes: phoE or ompF or ompN or ompC

265. xanthine transport via diffusion (extracellular to periplasm)
   Xanthine [extracellular space] <-> Xanthine [periplasm]
   Genes: phoE or ompF or ompN or ompC

266. XMP transport via diffusion (extracellular to periplasm)
   Xanthosine 5'-phosphate [extracellular space] <-> Xanthosine 5'-phosphate [periplasm]
   Genes: phoE or ompF or ompN or ompC

267. xanthosine transport via diffusion (extracellular to periplasm)
   Xanthosine [extracellular space] <-> Xanthosine [periplasm]
   Genes: phoE or ompF or ompN or ompC

268. L-xylulose transport via diffusion (extracellular to periplasm)
   L-Xylulose [extracellular space] <-> L-Xylulose [periplasm]
   Genes: phoE or ompF or ompN or ompC

269. D-xylose transport via diffusion (extracellular to periplasm)
   D-Xylose [extracellular space] <-> D-Xylose [periplasm]
   Genes: phoE or ompF or ompN or ompC

270. zinc (Zn+2) transport via diffusion (extracellular to periplasm)
   Zinc [extracellular space] <-> Zinc [periplasm]
   Genes: phoE or ompF or ompN or ompC